AGORA2 Escherichia coli 2845650: Vitamin A metabolism
Organism: Escherichia coli 2845650
6 reactions and 14 genes.

- Nicotinamide adenine dinucleotide + All-trans-Retinol ⇌ proton + Nicotinamide adenine dinucleotide - reduced + All-trans-Retinal in the cytosol. Retinol Dehydrogenase (All-Trans) (EC 1.1.1.1, 1.1.1.105), encoded by EC2845650_RS02720 or WP_001058802.1 or EC2845650_RS10105 or EC2845650_RS25385 or WP_032268836.1 or EC2845650_RS08645 or EC2845650_RS21310 or WP_000741518.1. Rhea 21287; KEGG R02124; MetaNetX MNXR103439.
- Water + Nicotinamide adenine dinucleotide + All-trans-Retinal → 2 proton + Nicotinamide adenine dinucleotide - reduced + all-trans-retinoate in the cytosol. Retinal Dehydrogenase (EC 1.2.1.36), encoded by WP_001718230.1 or EC2845650_RS09625. Rhea 42083; KEGG R02123; MetaNetX MNXR103412.
- All-trans-Retinol ⇌ 11-cis-retinol in the cytosol. Retinol Isomerase (11-Cis) (EC 5.2.1.7), encoded by WP_001216325.1. MetaNetX MNXR104002.
- Palmitoyl-CoA (n-C16:0CoA) + 11-cis-retinol ⇌ 11-Cis-Retinyl-Palmitate + Coenzyme A in the cytosol. Long-Chain-Alcohol O-Fatty-Acyltransferase (EC 2.3.1.75, 2.3.1.76, 2.3.1.135), encoded by EC2845650_RS14290 or WP_000086722.1 or WP_001613576.1. KEGG R08381.
- Acyl coenzyme A + All-trans-Retinol ⇌ Retinyl Ester + Coenzyme A + proton in the cytosol. Acyl-CoA:retinol O-acyltransferase, encoded by EC2845650_RS14290 or WP_000086722.1 or WP_001613576.1.
- 9-cis-Retinal + Water + Nicotinamide adenine dinucleotide ⇌ 9-cis-retinoate + 2 proton + Nicotinamide adenine dinucleotide - reduced in the cytosol. retinal:NAD+ oxidoreductase, encoded by EC2845650_RS09625 or WP_001718230.1.